pyruvate fermentation to ethanol III in an organism or community that the file does not name
Subsystem of C_comes_ATCC27758 (cumbof/muODE), a genome-scale metabolic model of an organism or community that the file does not name. It holds 21 reactions and 5 genes.

1. Ethanol:NAD+ oxidoreductase (rxn00543_c0), EC 1.1.1.1
   NAD + Ethanol <-> H+ + NADH + Acetaldehyde  (cytosol)
   Genes: NZ_DS499513_1_26 or NZ_DS499526_1_25 or NZ_DS499541_1_49 or NZ_DS499546_1_15
   KEGG R00754; MetaNetX MNXR95725

2. acetaldehyde:NAD+ oxidoreductase (CoA-acetylating) (rxn00171_c0), EC 1.2.1.10
   NAD + CoA + Acetaldehyde <-> H+ + Acetyl-CoA + NADH  (cytosol)
   Genes: NZ_DS499526_1_25
   KEGG R00228; MetaNetX MNXR95210

3. pyruvate ferredoxin oxidoreductase (rxn05938_c0), EC 1.2.7.1
   CO2 + H+ + Acetyl-CoA + 2 Reducedferredoxin <-> Pyruvate + CoA + 2 Oxidizedferredoxin  (cytosol)

4. Glycerol:NAD+ oxidoreductase (rxn00763_c0), EC 1.1.1.1
   NAD + Glycerol <-> H+ + NADH + D-Glyceraldehyde  (cytosol)
   Genes: NZ_DS499513_1_26 or NZ_DS499526_1_25 or NZ_DS499541_1_49 or NZ_DS499543_1_66 or NZ_DS499546_1_15
   KEGG R01036; MetaNetX MNXR95709

5. butanal:NAD+ oxidoreductase (CoA-acylating) (rxn00869_c0), EC 1.2.1.10
   NAD + CoA + Butanal <-> H+ + NADH + Butyryl-CoA  (cytosol)
   Genes: NZ_DS499526_1_25
   KEGG R01172; MetaNetX MNXR96320

6. Retinol:NAD+ oxidoreductase (rxn01530_c0), EC 1.1.1.1
   NAD + Retinol <-> H+ + NADH + Retinal  (cytosol)
   Genes: NZ_DS499513_1_26 or NZ_DS499526_1_25 or NZ_DS499541_1_49 or NZ_DS499546_1_15
   KEGG R02124; MetaNetX MNXR103439

7. (R)-Mevalonate:NAD+ oxidoreductase (rxn01608_c0), EC 1.1.1.1
   NADH + Mevaldate -> NAD + Mevalonic acid  (cytosol)
   Genes: NZ_DS499513_1_26 or NZ_DS499526_1_25 or NZ_DS499541_1_49 or NZ_DS499546_1_15
   KEGG R02246; MetaNetX MNXR107403

8. Propane-1,3-diol:NAD+ 1-oxidoreductase (rxn01710_c0), EC 1.1.1.1
   H+ + NADH + Propanal <-> NAD + Optal  (cytosol)
   Genes: NZ_DS499513_1_26 or NZ_DS499526_1_25 or NZ_DS499541_1_49 or NZ_DS499546_1_15
   KEGG R02377; MetaNetX MNXR95727

9. Phenylethylalcohol:NAD+ oxidoreductase (rxn01902_c0), EC 1.1.1.1
   NAD + 2-phenylethanol <-> H+ + NADH + alpha-Tolualdehyde  (cytosol)
   Genes: NZ_DS499513_1_26 or NZ_DS499526_1_25 or NZ_DS499541_1_49 or NZ_DS499546_1_15
   KEGG R02611; MetaNetX MNXR95722

10. 4-Hydroxyphenylethanol:NAD+ oxidoreductase (rxn02996_c0), EC 1.1.1.1
   NAD + Tyrosol <-> H+ + NADH + 4-Hydroxyphenylacetaldehyde  (cytosol)
   Genes: NZ_DS499513_1_26 or NZ_DS499526_1_25 or NZ_DS499541_1_49 or NZ_DS499546_1_15
   KEGG R04304; MetaNetX MNXR108795

11. rxn03282 (rxn03282_c0), EC 1.1.1.1
   NAD + 5beta-Cholestane-3alpha,7alpha,26-triol <-> H+ + NADH + 3alpha,7alpha-Dihydroxy-5beta-cholestan-26-al  (cytosol)
   Genes: NZ_DS499513_1_26 or NZ_DS499526_1_25 or NZ_DS499541_1_49 or NZ_DS499546_1_15
   KEGG R04805; MetaNetX MNXR109129

12. 3,4-Dihydroxyphenylethyleneglycol:NAD+ oxidoreductase (rxn03333_c0), EC 1.1.1.1
   NAD + 3,4-Dihydroxyphenylethyleneglycol <-> H+ + NADH + 3,4-Dihydroxymandelaldehyde  (cytosol)
   Genes: NZ_DS499513_1_26 or NZ_DS499526_1_25 or NZ_DS499541_1_49 or NZ_DS499546_1_15
   KEGG R04880; MetaNetX MNXR94833

13. 3-Methylbutanol:NAD(P) oxidoreductase (rxn03955_c0), EC 1.1.1.1
   NAD + Isoamyl alcohol <-> H+ + NADH + 3-Methylbutanal  (cytosol)
   Genes: NZ_DS499513_1_26 or NZ_DS499526_1_25 or NZ_DS499541_1_49 or NZ_DS499546_1_15
   MetaNetX MNXR95720

14. 1-hydroxymethylnaphthalene:NAD+ oxidoreductase (rxn04726_c0), EC 1.1.1.1
   NAD + 1-Naphthalenemethanol <-> H+ + NADH + 1-Naphthaldehyde  (cytosol)
   Genes: NZ_DS499513_1_26 or NZ_DS499526_1_25 or NZ_DS499541_1_49 or NZ_DS499546_1_15
   KEGG R06917; MetaNetX MNXR110642

15. (2-naphthyl)methanol:NAD+ oxidoreductase (rxn04736_c0), EC 1.1.1.1
   NAD + (2-Naphthyl)methanol <-> H+ + NADH + 2-Naphthaldehyde  (cytosol)
   Genes: NZ_DS499513_1_26 or NZ_DS499526_1_25 or NZ_DS499541_1_49 or NZ_DS499546_1_15
   KEGG R06927; MetaNetX MNXR110652

16. Trichloroethanol:NAD+ oxidoreductase (rxn04908_c0), EC 1.1.1.1
   H+ + NADH + Chloral hydrate -> H2O + NAD + Trichloroethanol  (cytosol)
   Genes: NZ_DS499513_1_26 or NZ_DS499526_1_25 or NZ_DS499541_1_49 or NZ_DS499546_1_15
   KEGG R07105; MetaNetX MNXR110813

17. alcophosphamide:NAD+ oxidoreductase (rxn11809_c0), EC 1.1.1.1
   H+ + NADH + Aldophosphamide <-> NAD + Alcophosphamide  (cytosol)
   Genes: NZ_DS499513_1_26 or NZ_DS499526_1_25 or NZ_DS499541_1_49 or NZ_DS499546_1_15
   KEGG R08281; MetaNetX MNXR111836

18. 2-phenyl-1,3-propanediol monocarbamate:NAD+ oxidoreductase (rxn11834_c0), EC 1.1.1.1
   NAD + 2-Phenyl-1,3-propanediol monocarbamate <-> H+ + NADH + 3-Carbamoyl-2-phenylpropionaldehyde  (cytosol)
   Genes: NZ_DS499513_1_26 or NZ_DS499526_1_25 or NZ_DS499541_1_49 or NZ_DS499546_1_15
   KEGG R08306; MetaNetX MNXR111858

19. 4-hydroxy-5-phenyltetrahydro-1,3-oxazin-2-one:NAD+ oxidoreductase (rxn11838_c0), EC 1.1.1.1
   NAD + 4-Hydroxy-5-phenyltetrahydro-1,3-oxazin-2-one <-> H+ + NADH + 5-Phenyl-1,3-oxazinane-2,4-dione  (cytosol)
   Genes: NZ_DS499513_1_26 or NZ_DS499526_1_25 or NZ_DS499541_1_49 or NZ_DS499546_1_15
   KEGG R08310; MetaNetX MNXR111862

20. trans-3-Chloro-2-propene-1-ol:NAD+ oxidoreductase (rxn14054_c0), EC 1.1.1.1
   NAD + trans-3-Chloro-2-propene-1-ol <-> H+ + NADH + 3-Chloroallyl aldehyde  (cytosol)
   Genes: NZ_DS499513_1_26 or NZ_DS499526_1_25 or NZ_DS499541_1_49 or NZ_DS499546_1_15
   KEGG R05233; MetaNetX MNXR109409

21. cis-3-Chloro-2-propene-1-ol:NAD+ oxidoreductase (rxn14089_c0), EC 1.1.1.1
   NAD + cis-3-Chloro-2-propene-1-ol <-> H+ + NADH + cis-3-Chloroallyl aldehyde  (cytosol)
   Genes: NZ_DS499513_1_26 or NZ_DS499526_1_25 or NZ_DS499541_1_49 or NZ_DS499546_1_15
   KEGG R05234; MetaNetX MNXR109410